Path2Models BMID000000140411: Purine metabolism
Organism: Treponema azotonutricium (strain ATCC BAA-888 / DSM 13862 / ZAS-9)
83 reactions and 103 genes.
The model assigns no subsystems; reactions are grouped by the KEGG pathway of their KEGG reaction, so a group may be only a fragment of its pathway. Arrows are two-way because the pipeline did not curate directions.

- pyruvate + ATP <-> H(+) + ADP + phosphoenolpyruvate in the intracellular. ATP:pyruvate 2-O-phosphotransferase (EC 2.7.1.40), encoded by TREAZ_3596 or TREAZ_2194 or MetaCyc_GHPL_2407_MONOMER.
- H(+) + pyruvate + GTP <-> H(+) + GDP(2-) + phosphoenolpyruvate in the intracellular. GTP:pyruvate 2-O-phosphotransferase (EC 2.7.1.40), encoded by TREAZ_3596 or TREAZ_2194.
- H(+) + IMP(2-) + L-aspartate(1-) + GTP <-> 2 H(+) + GDP(2-) + N(6)-(1,2-dicarboxylatoethyl)-AMP(4-) + phosphate in the intracellular. IMP:L-aspartate ligase (GDP-forming) (EC 6.3.4.4), encoded by TREAZ_1565 or MetaCyc_GHPL_775_MONOMER.
- AMP + fumarate(2-) <-> N(6)-(1,2-dicarboxylatoethyl)-AMP(4-) in the intracellular. N6-(1,2-dicarboxyethyl)AMP AMP-lyase (fumarate-forming) (EC 4.3.2.2), encoded by TREAZ_1568 or MetaCyc_GHPL_772_MONOMER.
- A 3'-phosphopolynucleotide + phosphate <-> GDP(2-) + A 3'-phosphopolynucleotide in the intracellular. polyribonucleotide:phosphate guanylyltransferase (EC 2.7.7.8), encoded by TREAZ_0541.
- A 3'-phosphopolynucleotide + phosphate <-> A 3'-phosphopolynucleotide + ADP in the intracellular. polyribonucleotide:phosphate adenylyltransferase (EC 2.7.7.8), encoded by TREAZ_0541.
- ATP + A 3'-phosphopolynucleotide <-> diphosphate(3-) + A 3'-phosphopolynucleotide in the intracellular. ATP:polynucleotide adenylyltransferase (EC 2.7.7.19, 2.7.7.48, 2.7.7.6), encoded by TREAZ_1282 or TREAZ_1283 or TREAZ_2675.
- A 3'-phosphopolynucleotide + GTP <-> diphosphate(3-) + A 3'-phosphopolynucleotide in the intracellular. GTP:RNA guanylyltransferase (DNA-directed) (EC 2.7.7.48, 2.7.7.6), encoded by TREAZ_1282 or TREAZ_1283 or TREAZ_2675.
- H2O + L-glutamine zwitterion + 5-phosphoribosyl diphosphate <-> diphosphate(3-) + 5-phosphonato-D-ribosylaminium(1-) + L-glutamate in the intracellular. 5-phosphoribosylamine:diphosphate phospho-alpha-D-ribosyltransferase (glutamate-amidating) (EC 2.4.2.14), encoded by TREAZ_2555 or MetaCyc_GHPL_3447_MONOMER.
- H2O + 5'-xanthylate(2-) + ATP + L-glutamine zwitterion <-> 2 H(+) + diphosphate(3-) + GMP(3-) + AMP + L-glutamate in the intracellular. Xanthosine-5'-phosphate:L-glutamine amido-ligase (AMP-forming) (EC 6.3.4.1, 6.3.5.2), encoded by TREAZ_1564 or MetaCyc_GHPL_776_MONOMER.
- H2O + ATP + L-glutamine zwitterion + N(2)-formyl-N(1)-(5-phospho-D-ribosyl)glycinamide(2-) <-> H(+) + 2-(Formamido)-N1-(5-prime-phosphoribosyl)acetamidine + ADP + L-glutamate + phosphate in the intracellular. 5'-Phosphoribosylformylglycinamide:L-glutamine amido-ligase (ADP-forming) (EC 6.3.5.3), encoded by TREAZ_2790 or MetaCyc_GHPL_3211_MONOMER.
- H(+) + ATP + 2-(Formamido)-N1-(5-prime-phosphoribosyl)acetamidine <-> H(+) + 5-amino-1-(5-phosphonato-D-ribosyl)imidazol-3-ium + ADP + phosphate in the intracellular. 2-(Formamido)-N1-(5-phosphoribosyl)acetamidine cyclo-ligase (ADP-forming) (EC 6.3.3.1), encoded by TREAZ_2544 or MetaCyc_GHPL_3458_MONOMER.
- 2 H(+) + 5-carboxylatoamino-1-(5-O-phosphonato-D-ribosyl)imidazole(3-) + ADP + phosphate <-> ATP + 5-amino-1-(5-phosphonato-D-ribosyl)imidazol-3-ium + bicarbonate in the intracellular. 5-amino-1-(5-phospho-D-ribosyl)imidazole:carbon-dioxide ligase (ADP-forming) (EC 6.3.4.18), no gene assigned.
- 2 H(+) + 5-amino-1-(5-phosphonato-D-ribosyl)imidazole-4-carboxylate <-> CO(2) + 5-amino-1-(5-phosphonato-D-ribosyl)imidazol-3-ium in the intracellular. 1-(5-phospho-D-ribosyl)-5-amino-4-imidazolecarboxylate carboxy-lyase (EC 4.1.1.21), encoded by MetaCyc_GHPL_3445_MONOMER.
- 2 H(+) + carbamoyl phosphate(2-) + ADP <-> CO(2) + NH4(+) + ATP in the intracellular. ATP:carbamate phosphotransferase (EC 2.7.2.2), no gene assigned.
- H(+) + adenine + H2O <-> NH4(+) + hypoxanthine in the intracellular. Adenine aminohydrolase (EC 3.5.4.2), encoded by TREAZ_1742 or MetaCyc_GHPL_597_MONOMER.
- hypoxanthine + 2-deoxy-alpha-D-ribose 1-phosphate(2-) <-> phosphate + 2'-deoxyinosine in the intracellular. Deoxyinosine:orthophosphate ribosyltransferase (EC 2.4.2.1, 2.4.2.4), encoded by TREAZ_2940 or TREAZ_3567.
- H(+) + H2O + 2'-deoxyadenosine <-> NH4(+) + 2'-deoxyinosine in the intracellular. Deoxyadenosine aminohydrolase (EC 3.5.4.17, 3.5.4.4), no gene assigned.
- 2 H(+) + diphosphate(3-) + GMP(3-) + AMP <-> NH4(+) + 5'-xanthylate(2-) + ATP in the intracellular. Xanthosine-5'-phosphate:ammonia ligase (AMP-forming) (EC 6.3.4.1, 6.3.5.2), encoded by TREAZ_1564 or MetaCyc_GHPL_776_MONOMER.
- H(+) + H2O + adenosine <-> NH4(+) + inosine in the intracellular. Adenosine aminohydrolase (EC 3.5.4.4), no gene assigned.
- inosine + phosphate <-> IMP(2-) + H2O in the intracellular. Inosine 5'-monophosphate phosphohydrolase (EC 3.1.3.1, 3.1.3.31, 3.1.3.5), encoded by TREAZ_0454 or TREAZ_3585 or MetaCyc_GHPL_191_MONOMER.
- H(+) + NADH(2-) + 5'-xanthylate(2-) <-> IMP(2-) + H2O + NAD(+) in the intracellular. IMP:NAD+ oxidoreductase (EC 1.1.1.205), encoded by TREAZ_1567 or MetaCyc_GHPL_773_MONOMER.
- H2O + ITP(3-) <-> H(+) + diphosphate(3-) + IMP(2-) in the intracellular. Inosine 5'-triphosphate pyrophosphohydrolase (EC 3.6.1.-, 3.6.1.19, 3.6.1.8), encoded by TREAZ_0155.
- IMP(2-) + H2O <-> 5-formamido-1-(5-phospho-D-ribosyl)imidazole-4-carboxamide(2-) in the intracellular. IMP 1,2-hydrolase (decyclizing) (EC 2.1.2.3, 3.5.4.10), encoded by TREAZ_2542 or MetaCyc_GHPL_3460_MONOMER.
- 10-formyltetrahydrofolate(2-) + 5-amino-1-(5-phospho-D-ribosyl)imidazole-4-carboxamide(2-) <-> 5-formamido-1-(5-phospho-D-ribosyl)imidazole-4-carboxamide(2-) + (6S)-5,6,7,8-tetrahydrofolate in the intracellular. 10-Formyltetrahydrofolate:5'-phosphoribosyl-5-amino-4-imidazolecarboxamide formyltransferase (EC 2.1.2.3), encoded by TREAZ_2542 or TREAZ_1389 or TREAZ_2543 or MetaCyc_GHPL_3460_MONOMER.
- ATP + 5-amino-1-(5-phospho-D-ribosyl)imidazole-4-carboxamide(2-) + formate <-> 5-formamido-1-(5-phospho-D-ribosyl)imidazole-4-carboxamide(2-) + ADP + phosphate in the intracellular. 5-formaminoimidazole-4-carboxamide-1-beta-D-ribofuranosyl 5'-monophosphate synthetase (EC 6.3.4.-), encoded by TREAZ_2542.
- H(+) + N(2)-formyl-N(1)-(5-phospho-D-ribosyl)glycinamide(2-) + (6S)-5,6,7,8-tetrahydrofolate <-> 10-formyltetrahydrofolate(2-) + N(1)-(5-phospho-D-ribosyl)glycinamide(1-) in the intracellular. 10-Formyltetrahydrofolate:5'-phosphoribosylglycinamide formyltransferase (EC 2.1.2.2), encoded by TREAZ_2543 or TREAZ_1389 or TREAZ_2542 or MetaCyc_GHPL_3459_MONOMER.
- H(+) + N(1)-(5-phospho-D-ribosyl)glycinamide(1-) + ADP + phosphate <-> glycine + ATP + 5-phosphonato-D-ribosylaminium(1-) in the intracellular. 5-Phospho-D-ribosylamine:glycine ligase (ADP-forming) (EC 6.3.4.13), encoded by TREAZ_2541 or MetaCyc_GHPL_3461_MONOMER.
- hypoxanthine + 5-phosphoribosyl diphosphate <-> diphosphate(3-) + IMP(2-) in the intracellular. IMP:diphosphate phospho-D-ribosyltransferase (EC 2.4.2.8), encoded by MetaCyc_GHPL_2537_MONOMER.
- ATP <-> diphosphate(3-) + 3',5'-cyclic AMP(1-) in the intracellular. ATP diphosphate-lyase (cyclizing; 3',5'-cyclic-AMP-forming) (EC 4.6.1.1), encoded by TREAZ_0950 or MetaCyc_GHPL_166_MONOMER or MetaCyc_GHPL_1186_MONOMER or MetaCyc_GHPL_1391_MONOMER or MetaCyc_GHPL_1890_MONOMER or MetaCyc_GHPL_2104_MONOMER or MetaCyc_GHPL_2824_MONOMER.
- diphosphate(3-) + DNA <-> dATP + DNA in the intracellular. Deoxyadenosine 5'-triphosphate:DNA deoxynucleotidyltransferase (DNA-directed) (EC 2.7.7.7), encoded by TREAZ_0939 or TREAZ_1347 or TREAZ_1792 or TREAZ_2338 or TREAZ_2726 or TREAZ_3101.
- thioredoxin + ATP <-> thioredoxin disulfide + H2O + dATP in the intracellular. 2'-Deoxyadenosine 5'-triphosphate:oxydized-thioredoxin 2'-oxidoreductase (EC 1.17.4.2), encoded by TREAZ_0747.
- ATP + dADP <-> dATP + ADP in the intracellular. ATP:dADP phosphotransferase (EC 2.7.4.6), encoded by TREAZ_2194 or TREAZ_3596 or MetaCyc_GHPL_146_MONOMER or MetaCyc_GHPL_1240_MONOMER.
- pyruvate + dATP <-> H(+) + dADP + phosphoenolpyruvate in the intracellular. dATP:pyruvate 2-O-phosphotransferase (EC 2.7.1.40), encoded by TREAZ_3596 or TREAZ_2194.
- dADP + ADP <-> ATP + dAMP in the intracellular. ATP:dAMP phosphotransferase (EC 2.7.4.11, 2.7.4.3), encoded by TREAZ_1365.
- H2O + dAMP <-> 2'-deoxyadenosine + phosphate in the intracellular. 2'-Deoxyadenosine 5'-monophosphate phosphohydrolase (EC 3.1.3.5), encoded by TREAZ_0454 or TREAZ_3585.
- adenine + 2-deoxy-alpha-D-ribose 1-phosphate(2-) <-> 2'-deoxyadenosine + phosphate in the intracellular. Deoxyadenosine:orthophosphate ribosyltransferase (EC 2.4.2.1, 2.4.2.4), encoded by TREAZ_2940 or TREAZ_3567.
- H(+) + dAMP + ADP <-> ATP + 2'-deoxyadenosine in the intracellular. ATP:deoxyadenosine 5'-phosphotransferase (EC 2.7.1.74, 2.7.1.76), encoded by TREAZ_0454 or TREAZ_3585.
- thioredoxin + ADP <-> thioredoxin disulfide + H2O + dADP in the intracellular. 2'-Deoxyadenosine 5'-diphosphate:oxidized-thioredoxin 2'-oxidoreductase (EC 1.17.4.1), no gene assigned.
- thioredoxin + GTP <-> thioredoxin disulfide + H2O + dGTP(3-) in the intracellular. 2'-Deoxyguanosine 5'-triphosphate:oxydized-thioredoxin 2'-oxidoreductase (EC 1.17.4.2), encoded by TREAZ_0747.
- H(+) + ATP + dGDP <-> dGTP(3-) + ADP in the intracellular. ATP:dGDP phosphotransferase (EC 2.7.4.6), encoded by TREAZ_2194 or TREAZ_3596 or MetaCyc_GHPL_146_MONOMER or MetaCyc_GHPL_1240_MONOMER.
- diphosphate(3-) + DNA <-> dGTP(3-) + DNA in the intracellular. Deoxyguanosine 5'-triphosphate:DNA deoxynucleotidyltransferase (DNA-directed) (EC 2.7.7.7), encoded by TREAZ_0939 or TREAZ_1347 or TREAZ_1792 or TREAZ_2338 or TREAZ_2726 or TREAZ_3101.
- H2O + dGTP(3-) <-> H(+) + diphosphate(3-) + dGMP(2-) in the intracellular. 2'-Deoxyguanosine 5'-triphosphate diphosphohydrolase (EC 3.5.4.25, 3.6.1.-, 3.6.1.19, 3.6.1.23, 3.6.1.55, 3.6.1.56), encoded by TREAZ_0155.
- H2O + dGMP(2-) <-> 2'-deoxyguanosine + phosphate in the intracellular. 2'-Deoxyguanosine 5'-monophosphate phosphohydrolase (EC 3.1.3.2, 3.1.3.31, 3.1.3.5, 3.1.3.6, 3.6.1.11), encoded by TREAZ_0454 or TREAZ_3585.
- guanine + 2-deoxy-alpha-D-ribose 1-phosphate(2-) <-> 2'-deoxyguanosine + phosphate in the intracellular. Deoxyguanosine:orthophosphate ribosyltransferase (EC 2.4.2.1, 2.4.2.4), encoded by TREAZ_2940 or TREAZ_3567.
- H(+) + dGMP(2-) + ADP <-> ATP + 2'-deoxyguanosine in the intracellular. ATP:deoxyguanosine 5'-phosphotransferase (EC 2.7.1.113, 2.7.1.74), encoded by TREAZ_0454 or TREAZ_3585.
- adenine + 5-phosphoribosyl diphosphate <-> diphosphate(3-) + AMP in the intracellular. AMP:diphosphate phospho-D-ribosyltransferase (EC 2.4.2.7, 2.4.2.8), encoded by TREAZ_3466 or MetaCyc_GHPL_2537_MONOMER.
- H(+) + ATP + sulfate <-> diphosphate(3-) + adenosine 5'-phosphosulfate in the intracellular. ATP:sulfate adenylyltransferase (EC 2.7.7.4), encoded by TREAZ_1731 or TREAZ_1732 or MetaCyc_GHPL_608_MONOMER or MetaCyc_GHPL_609_MONOMER.
- H(+) + 3'-phosphoadenosine-5'-phosphosulfate + ADP <-> adenosine 5'-phosphosulfate + ATP in the intracellular. ATP:adenylylsulfate 3'-phosphotransferase (EC 2.7.1.25), encoded by TREAZ_1731 or MetaCyc_GHPL_609_MONOMER.
- H2O + GTP <-> H(+) + diphosphate(3-) + GMP(3-) in the intracellular. GTP diphosphohydrolase (diphosphate-forming) (EC 3.5.4.25, 3.6.1.19, 3.6.1.55, 3.6.1.8, 3.6.1.9), encoded by TREAZ_0155.
- guanosine + phosphate <-> GMP(3-) + H2O in the intracellular. Guanosine 5'-monophosphate phosphohydrolase (EC 3.1.3.1, 3.1.3.2, 3.1.3.25, 3.1.3.31, 3.1.3.5, 3.1.3.6, 3.6.1.11), encoded by TREAZ_0454 or TREAZ_3585 or MetaCyc_GHPL_191_MONOMER.
- guanine + 5-phosphoribosyl diphosphate <-> diphosphate(3-) + GMP(3-) in the intracellular. GMP:diphosphate 5-phospho-alpha-D-ribosyltransferase (EC 2.4.2.22, 2.4.2.7, 2.4.2.8), encoded by TREAZ_3466.
- H(+) + GMP(3-) + ATP <-> GDP(2-) + ADP in the intracellular. ATP:GMP phosphotransferase (EC 2.7.4.8), no gene assigned.
- H(+) + GTP + ADP <-> ATP + GDP(2-) in the intracellular. ATP:GDP phosphotransferase (EC 2.7.4.6, 2.7.4.8), encoded by TREAZ_2194 or TREAZ_3596 or MetaCyc_GHPL_146_MONOMER or MetaCyc_GHPL_1240_MONOMER.
- H(+) + H2O + GTP <-> H(+) + GDP(2-) + phosphate in the intracellular. GTP phosphohydrolase (EC 3.6.1.15, 3.6.1.3, 3.6.1.5, 3.6.5.-, 3.6.5.1, 3.6.5.2, 3.6.5.3, 3.6.5.4, 3.6.5.5, 3.6.5.6, 3.6.5.n1), encoded by MetaCyc_GHPL_640_MONOMER or MetaCyc_GHPL_1338_MONOMER.
- thioredoxin + GDP(2-) <-> thioredoxin disulfide + H2O + dGDP in the intracellular. 2'-Deoxyguanosine 5'-diphosphate:oxidized-thioredoxin 2'-oxidoreductase (EC 1.17.4.1), no gene assigned.
- pyruvate + dGTP(3-) <-> H(+) + dGDP + phosphoenolpyruvate in the intracellular. dGTP:pyruvate 2-O-phosphotransferase (EC 2.7.1.40), encoded by TREAZ_3596 or TREAZ_2194.
- H(+) + diphosphate(3-) + 5'-xanthylate(2-) <-> XTP(3-) + H2O in the intracellular. XTP pyrophosphohydrolase (EC 3.6.1.-, 3.6.1.19), encoded by TREAZ_0155.
- dITP + H2O <-> H(+) + diphosphate(3-) + dIMP in the intracellular. 2'-Deoxyinosine-5'-triphosphate pyrophosphohydrolase (EC 3.6.1.-, 3.6.1.19), encoded by TREAZ_0155.
- diphosphate(3-) + 3',5'-cyclic GMP(1-) <-> GTP in the intracellular. GTP diphosphate-lyase (cyclizing; 3',5'-cyclic-GMP-forming) (EC 4.6.1.1, 4.6.1.2), encoded by TREAZ_0950 or MetaCyc_GHPL_166_MONOMER or MetaCyc_GHPL_1890_MONOMER or MetaCyc_GHPL_2104_MONOMER.
- 5-phosphoribosyl diphosphate + 5-amino-4-imidazolecarboxyamide <-> diphosphate(3-) + 5-amino-1-(5-phospho-D-ribosyl)imidazole-4-carboxamide(2-) in the intracellular. 1-(5'-Phosphoribosyl)-5-amino-4-imidazolecarboxamide:pyrophosphate phosphoribosyltransferase (EC 2.4.2.7), encoded by TREAZ_3466.
- (2S)-2-[5-amino-1-(5-O-phosphonato-beta-D-ribosyl)imidazole-4-carboxamido]succinate <-> 5-amino-1-(5-phospho-D-ribosyl)imidazole-4-carboxamide(2-) + fumarate(2-) in the intracellular. 1-(5'-Phosphoribosyl)-5-amino-4-(N-succinocarboxamide)-imidazole AMP-lyase (EC 4.3.2.2), encoded by TREAZ_1568 or MetaCyc_GHPL_772_MONOMER.
- 9H-xanthine + 5-phosphoribosyl diphosphate <-> diphosphate(3-) + 5'-xanthylate(2-) in the intracellular. XMP:pyrophosphate phosphoribosyltransferase (EC 2.4.2.22, 2.4.2.8), no gene assigned.
- H2O + 5'-xanthylate(2-) <-> xanthosine + phosphate in the intracellular. Xanthosine 5'-phosphate phosphohydrolase (EC 3.1.3.5), encoded by TREAZ_0454 or TREAZ_3585 or MetaCyc_GHPL_191_MONOMER.
- 9H-xanthine + alpha-D-ribose 1-phosphate(2-) <-> xanthosine + phosphate in the intracellular. Xanthosine:orthophosphate ribosyltransferase (EC 2.4.2.-, 2.4.2.1), encoded by TREAZ_2940 or TREAZ_3567 or MetaCyc_GHPL_2436_MONOMER or MetaCyc_GHPL_3063_MONOMER.
- H2O + hypoxanthine + NAD(+) <-> H(+) + NADH(2-) + 9H-xanthine in the intracellular. hypoxanthine:NAD+ oxidoreductase (EC 1.1.1.204, 1.17.1.4), encoded by MetaCyc_GHPL_1677_MONOMER.
- H(+) + H2O + guanine <-> NH4(+) + 9H-xanthine in the intracellular. Guanine aminohydrolase (EC 3.5.4.3), no gene assigned.
- hypoxanthine + alpha-D-ribose 1-phosphate(2-) <-> inosine + phosphate in the intracellular. inosine:phosphate alpha-D-ribosyltransferase (EC 2.4.2.1, 2.4.2.15, 2.4.2.44), encoded by TREAZ_2940 or TREAZ_3567.
- H(+) + AMP + 5-phosphoribosyl diphosphate <-> ATP + D-ribose 5-phosphate in the intracellular. ATP:D-ribose-5-phosphate diphosphotransferase (EC 2.7.6.1), encoded by TREAZ_0516 or TREAZ_0867 or MetaCyc_GHPL_1473_MONOMER or MetaCyc_GHPL_1822_MONOMER.
- alpha-D-ribose 1-phosphate(2-) <-> D-ribose 5-phosphate in the intracellular. D-Ribose 1,5-phosphomutase (EC 5.4.2.2, 5.4.2.7), encoded by TREAZ_0938.
- H(+) + (2S)-2-[5-amino-1-(5-O-phosphonato-beta-D-ribosyl)imidazole-4-carboxamido]succinate + ADP + phosphate <-> ATP + L-aspartate(1-) + 5-amino-1-(5-phosphonato-D-ribosyl)imidazole-4-carboxylate in the intracellular. 1-(5-Phosphoribosyl)-5-amino-4-carboxyimidazole:L-aspartate ligase (ADP-forming) (EC 6.3.2.6), encoded by TREAZ_2556 or MetaCyc_GHPL_3446_MONOMER.
- 5-amino-1-(5-phosphonato-D-ribosyl)imidazole-4-carboxylate <-> 5-carboxylatoamino-1-(5-O-phosphonato-D-ribosyl)imidazole(3-) in the intracellular. 5-carboxyamino-1-(5-phospho-D-ribosyl)imidazole carboxymutase (EC 5.4.99.18), encoded by TREAZ_2557 or MetaCyc_GHPL_3445_MONOMER.
- ATP + ADP <-> ATP + ADP in the intracellular. ATP:ADP phosphatransferase (EC 2.4.2.12, 2.7.4.6, 3.6.4.10), encoded by TREAZ_2194 or TREAZ_3596.
- AMP + ATP <-> 2 ADP in the intracellular. ATP:AMP phosphotransferase (EC 2.7.4.3), encoded by TREAZ_1365 or MetaCyc_GHPL_1560_MONOMER or MetaCyc_GHPL_974_MONOMER.
- H(+) + ATP + IDP <-> ITP(3-) + ADP in the intracellular. ATP:IDP phosphotransferase (EC 2.7.4.6), encoded by TREAZ_2194.
- 2 H(+) + guanosine 3',5'-bis(diphosphate) + phosphate <-> H(+) + guanosine 3'-diphosphate 5'-triphosphate + H2O in the intracellular. guanosine 3'-diphosphate 5'-triphosphate 5'-phosphohydrolase (EC 3.6.1.11, 3.6.1.40), encoded by TREAZ_1352.
- dIDP + ATP <-> dITP + ADP in the intracellular. ATP:dIDP phosphotransferase (EC 2.7.4.6), encoded by TREAZ_2194.
- H2O + ATP <-> H(+) + ADP + phosphate in the intracellular. ATP phosphohydrolase (EC 3.6.3.6), encoded by TREAZ_0098 or TREAZ_0100 or TREAZ_0101 or TREAZ_0102 or TREAZ_0103 or TREAZ_0104 or TREAZ_3401 or TREAZ_3402 or TREAZ_3403 or TREAZ_3404 or TREAZ_3406 or TREAZ_3407 or TREAZ_3415 or MetaCyc_GHPL_882_MONOMER or MetaCyc_GHPL_2558_MONOMER or MetaCyc_GHPL_63_MONOMER or MetaCyc_GHPL_185_MONOMER or MetaCyc_GHPL_889_MONOMER or MetaCyc_GHPL_1582_MONOMER or MetaCyc_GHPL_1609_MONOMER or MetaCyc_GHPL_1992_MONOMER or MetaCyc_GHPL_2913_MONOMER or MetaCyc_GHPL_2959_MONOMER or MetaCyc_GHPL_3272_MONOMER or MetaCyc_GHPL_3634_MONOMER or MetaCyc_GHPL_3660_MONOMER or MetaCyc_GHPL_3266_MONOMER.
- H(+) + AMP + ADP <-> adenosine + ATP in the intracellular. ATP:adenosine 5'-phosphotransferase (EC 2.7.1.20, 2.7.1.74), encoded by TREAZ_0454 or TREAZ_3585.
- adenosine + phosphate <-> AMP + H2O in the intracellular. Adenosine 5'-monophosphate phosphohydrolase (EC 3.1.3.1, 3.1.3.2, 3.1.3.31, 3.1.3.5, 3.1.3.6, 3.6.1.11, 3.6.1.5, 3.6.1.9), encoded by TREAZ_0454 or TREAZ_3585 or MetaCyc_GHPL_191_MONOMER.
- adenosine + phosphate <-> adenine + alpha-D-ribose 1-phosphate(2-) in the intracellular. Adenosine:phosphate alpha-D-ribosyltransferase (EC 2.4.2.1, 2.4.2.28), encoded by TREAZ_2940 or TREAZ_3567.
- H2O + adenosine <-> adenine + beta-D-ribose in the intracellular. Adenosine ribohydrolase (EC 3.2.2.1, 3.2.2.7, 3.2.2.8), encoded by TREAZ_2940 or TREAZ_3567.
- guanine + alpha-D-ribose 1-phosphate(2-) <-> guanosine + phosphate in the intracellular. guanosine:phosphate alpha-D-ribosyltransferase (EC 2.4.2.1, 2.4.2.15), encoded by TREAZ_2940 or TREAZ_3567 or MetaCyc_GHPL_2436_MONOMER or MetaCyc_GHPL_3063_MONOMER.